Triacylglycerol Degradation TG(20:0/22:1(13Z)/18:1(9Z)) (SMP0013607, PW014471)

Organism: Arabidopsis thaliana
Category: Metabolite Pathway / Metabolic

Reactions and transport
1. Water + TG(20:0/22:1(13Z)/18:1(9Z)) => Oleic acid + Hydrogen Ion + DG(20:0/22:1(13Z)/0:0); enzyme: triacylglycerol lipase (SDP1); EC 3.1.1.3
2. Water + DG(20:0/22:1(13Z)/0:0) => Arachidic acid + MG(0:0/22:1(13Z)/0:0) + Hydrogen Ion; enzyme: diglyceride lipase (?); EC 3.1.1.34/3.1.1.79
3. MG(0:0/22:1(13Z)/0:0) => MG(22:1(13Z)/0:0/0:0); spontaneous
4. Water + MG(22:1(13Z)/0:0/0:0) => Glycerol + Hydrogen Ion + Erucic acid; enzyme: acylhydrolase (DSEL); EC 3.1.1.23
5. Glycerol + Adenosine triphosphate <=> Adenosine diphosphate + Hydrogen Ion + Glycerol 3-phosphate; enzyme: glycerol kinase (NHO1); EC 2.7.1.30
6. Transport: Glycerol 3-phosphate [Cytosol] => Glycerol 3-phosphate [Mitochondrial Inner Membrane]; transporter: glycerol 3-phosphate transporter (?)
7. Glycerol 3-phosphate + an electron-transfer quinone => Glycerone phosphate + electron-transfer quinol; enzyme: glycerol-3-phosphate dehydrogenase (SDP6); EC 1.1.5.3

Linked pathways
diacylglycerol and triacylglycerol biosynthesis via TG(20:0/22:1(13Z)/18:1(9Z))

Proteins
glycerol kinase (NHO1, Q9M8L4); acylhydrolase (DSEL, O49523); glycerol 3-phosphate transporter (?, Z0Z000); glycerol-3-phosphate dehydrogenase (SDP6, Q9SS48); diglyceride lipase (?, Z0Z000); triacylglycerol lipase (SDP1, Q9LZA6)

Metabolites
Adenosine diphosphate; Adenosine triphosphate; Arachidic acid; DG(20:0/22:1(13Z)/0:0); Erucic acid; Glycerol; Glycerol 3-phosphate; Glycerone phosphate; Hydrogen Ion; MG(0:0/22:1(13Z)/0:0); MG(22:1(13Z)/0:0/0:0); Oleic acid; TG(20:0/22:1(13Z)/18:1(9Z)); Water; an electron-transfer quinone; electron-transfer quinol

Summary
In higher plants, the primary seed storage reserve is triacylglycerol rather than carbohydrates. Thus, triacylglycerol degradation is an important pathway from which plants obtain energy for growth. First, triacylglycerol lipase, an enzyme localized to the oil body (storage vacuole) membrane, catalyzes the conversion of a triglyceride into a 1,2-diglyceride. Second, the predicted enzyme diglyceride lipase (coloured orange in the image) is theorized to catalyze the conversion of a 1,2-diglyceride iinto a 2-acylglycerol. Third, a 2-acylglycerol is spontaneously converted into a 1-monoglyceride. Fourth, acylhydrolase catalyzes the conversion of a 1-monoglyceride into glycerol. Fifth, glycerol kinase catalyzes the conversion of glycerol into glycerol 3-phosphate. Sixth, glycerol-3-phosphate dehydrogenase (coloured dark green in the image), localized to the mitochondrial inner membrane, catalyzes the conversion of glycerol 3-phosphate into glycerone phosphate.

References
PMID 22303259, PMID 21477884, PMID 14756771, PMID 12586344, PMID 11130712, PMID 27862469, PMID 11130713